One subsystem of AGORA2 Staphylococcus aureus HI111, a genome-scale metabolic model of Staphylococcus aureus HI111, version 2.01: 17 reactions and 17 genes.

1. ATP phosphoribosyltransferase, EC 2.4.2.17
   ATP + 5-Phospho-alpha-D-ribose 1-diphosphate => Diphosphate + 1-(5-Phosphoribosyl)-ATP  (cytosol)
   Genes: 1157002.3.2372_1.peg or 1157002.3.2373_2.peg

2. phosphoribosyl-ATP pyrophosphatase, EC 3.6.1.31
   H2O + 1-(5-Phosphoribosyl)-ATP => H+ + Diphosphate + 1-(5-Phosphoribosyl)-AMP  (cytosol)
   Genes: 1157002.3.2365_5_4.peg

3. phosphoribosyl-AMP cyclohydrolase, EC 3.5.4.19
   H2O + 1-(5-Phosphoribosyl)-AMP => 1-(5-Phosphoribosyl)-5-[(5-phosphoribosylamino)methylideneamino]imidazole-4-carboxamide  (cytosol)
   Genes: 1157002.3.2365_5_4.peg

4. 1-(5-phosphoribosyl)-5-[(5-phosphoribosylamino)methylideneamino)imidazole-4-carboxamide isomerase, EC 5.3.1.16
   1-(5-Phosphoribosyl)-5-[(5-phosphoribosylamino)methylideneamino]imidazole-4-carboxamide <=> 5-[(5-phospho-1-deoxyribulos-1-ylamino)methylideneamino]-1-(5-phosphoribosyl)imidazole-4-carboxamide  (cytosol)
   Genes: 1157002.3.2367_6.peg

5. Imidazole-glycerol-3-phosphate synthase, EC 2.4.2.-
   L-glutamine + 5-[(5-phospho-1-deoxyribulos-1-ylamino)methylideneamino]-1-(5-phosphoribosyl)imidazole-4-carboxamide => 5-Amino-1-(5-Phospho-D-ribosyl)imidazole-4-carboxamide + D-erythro-1-(Imidazol-4-yl)glycerol 3-phosphate + L-glutamate + H+  (cytosol)
   Genes: 1157002.3.2368_7.peg

6. imidazoleglycerol-phosphate dehydratase, EC 4.2.1.19
   D-erythro-1-(Imidazol-4-yl)glycerol 3-phosphate => H2O + 3-(Imidazol-4-yl)-2-oxopropyl phosphate  (cytosol)
   Genes: 1157002.3.2369_8.peg

7. Histidinol-phosphate aminotransferase (EC 2.6.1.9)
   2-Oxoglutarate + L-Histidinol phosphate <=> L-glutamate + 3-(Imidazol-4-yl)-2-oxopropyl phosphate  (cytosol)
   Genes: SW9_RS15985 and SW9_RS06350

8. histidinol-phosphatase, EC 3.1.3.15
   H2O + L-Histidinol phosphate => L-Histidinol + phosphate  (cytosol)

9. histidinol dehydrogenase, EC 1.1.1.23
   H2O + L-Histidinol + 2 NAD+ => 3 H+ + L-histidine + 2 NADH  (cytosol)
   Genes: 1157002.3.2371_15.peg

10. Histidase, EC 4.3.1.3
   L-histidine => Ammonium + Urocanate  (cytosol)
   Genes: SW9_RS16215

11. Urocanase, EC 4.2.1.49
   H2O + Urocanate => 4-Imidazolone-5-propanoate  (cytosol)
   Genes: SW9_RS14280

12. Imidazolonepropionase, EC 3.5.2.7
   4-Imidazolone-5-propanoate + H2O => N-Formimidoyl-L-glutamate + H+  (cytosol)
   Genes: SW9_RS14275

13. formimidoylglutamase, EC 3.5.3.8
   N-Formimidoyl-L-glutamate + H2O + H+ => Formamide + L-glutamate  (cytosol)
   Genes: SW9_RS14295

14. L-histidinol:NAD+ oxidoreductase
   L-Histidinol + NAD+ <=> H+ + L-Histidinal + NADH  (cytosol)
   Genes: SW9_RS15990

15. L-histidinal:NAD+ oxidoreductase
   H2O + L-Histidinal + NAD+ => 2 H+ + L-histidine + NADH  (cytosol)
   Genes: SW9_RS15990

16. Imidazole Acetaldeyde Dehydrogenase, EC 1.2.1.3
   H2O + imidazole-4-acetaldehyde + NAD+ => 2 H+ + imidazol-4-ylacetate + NADH  (cytosol)
   Genes: SW9_RS12325 or SW9_RS13235

17. iad[c] amidohydrolase, EC 3.5.1.4
   H2O + Indole-3-acetamide => indole-3-acetate + Ammonium  (cytosol)
   Genes: SW9_RS12780

Genes: 1157002.3.2372_1.peg, 1157002.3.2373_2.peg, SW9_RS14295, SW9_RS16215, 1157002.3.2371_15.peg, SW9_RS15990, SW9_RS15985, SW9_RS06350, 1157002.3.2368_7.peg, 1157002.3.2369_8.peg, SW9_RS12325, SW9_RS13235, SW9_RS12780, SW9_RS14275, 1157002.3.2365_5_4.peg, 1157002.3.2367_6.peg, SW9_RS14280

Subsystem: Histidine metabolism